GCF_001421965 (apachecolab/GEM-Generation-Pipeline): Fatty acid activation
Organism: an organism or community that the file does not name
5 reactions and 2 genes.
The model file names no subsystems; reactions are grouped by the subsystem or pathway that their identifiers have in BiGG, VMH, KEGG or MetaCyc, so a group may be only a fragment of its pathway.

- ATP + Coenzyme A + Hexadecanoate (n-C16:0) → AMP + Palmitoyl-CoA (n-C16:0CoA) + Diphosphate in the cytosol. Fatty acid  CoA ligase  hexadecanoate (EC 6.2.1.3), encoded by WP_055995802.1 or WP_055997052.1.
- ATP + Coenzyme A + Hexadecenoate (n-C16:1) → AMP + Hexadecenoyl-CoA (n-C16:1CoA) + Diphosphate in the cytosol. Fatty acid  CoA ligase  hexadecenoate, encoded by WP_055995802.1 or WP_055997052.1.
- ATP + Coenzyme A + Octadecenoate (n-C18:1) → AMP + Octadecenoyl-CoA (n-C18:1CoA) + Diphosphate in the cytosol. Fatty acid  CoA ligase  octadecenoate, encoded by WP_055995802.1 or WP_055997052.1.
- ATP + Coenzyme A + Vaccenic acid → AMP + Diphosphate + Vaccenyl coenzyme A in the cytosol. Fatty-acid--CoA ligase, no gene assigned.
- ATP + Coenzyme A + Linoleic acid (all cis C18:2) n-6 → AMP + Linoleic coenzyme A + Diphosphate in the cytosol. Linoleic acid:CoA ligase (AMP-forming) (EC 6.2.1.3), no gene assigned.